Nucleotide metabolism - Saccharopolyspora erythraea
KEGG pathway sen01232
Organism: Saccharopolyspora erythraea (Prokaryotes > Bacteria > Actinomycetota > Saccharopolyspora)
Genes are placed on KEGG's reference pathway by orthology. The organism may not use every step.
Class: Pathway map

[Deoxyribonucleotide biosynthesis, ADP/GDP/CDP/UDP => dATP/dGTP/dCTP/dUTP (module M00053, complete in this genome)]
1. ADP => dADP. dADP + Thioredoxin disulfide + H2O <=> Thioredoxin + ADP (R02017, EC 1.17.4.1). Catalysed by ribonucleoside-diphosphate reductase alpha chain: nrdA (SACE_1283), SACE_1764; ribonucleoside-diphosphate reductase beta chain: SACE_0591, nrdB (SACE_1282).
2. dADP <=> dATP. ATP + dADP <=> ADP + dATP (R01137, EC 2.7.4.6). Catalysed by nucleoside-diphosphate kinase: ndk (SACE_1401).
3. New starting compound: GDP => dGDP. dGDP + Thioredoxin disulfide + H2O <=> GDP + Thioredoxin (R02019, EC 1.17.4.1). Catalysed by ribonucleoside-diphosphate reductase alpha chain: nrdA, SACE_1764; ribonucleoside-diphosphate reductase beta chain: SACE_0591, nrdB.
4. dGDP <=> dGTP. ATP + dGDP <=> ADP + dGTP (R01857, EC 2.7.4.6). Catalysed by nucleoside-diphosphate kinase: ndk.
5. New starting compound: CDP => dCDP. dCDP + Thioredoxin disulfide + H2O <=> Thioredoxin + CDP (R02024, EC 1.17.4.1). Catalysed by ribonucleoside-diphosphate reductase alpha chain: nrdA, SACE_1764; ribonucleoside-diphosphate reductase beta chain: SACE_0591, nrdB.
6. dCDP <=> dCTP. ATP + dCDP <=> ADP + dCTP (R02326, EC 2.7.4.6). Catalysed by nucleoside-diphosphate kinase: ndk.
7. New starting compound: UDP <=> dUDP. dUDP + Thioredoxin disulfide + H2O <=> Thioredoxin + UDP (R02018, EC 1.17.4.1). Catalysed by ribonucleoside-diphosphate reductase alpha chain: nrdA, SACE_1764; ribonucleoside-diphosphate reductase beta chain: SACE_0591, nrdB.
8. dUDP <=> dUTP. ATP + dUDP <=> ADP + dUTP (R02331, EC 2.7.4.6). Catalysed by nucleoside-diphosphate kinase: ndk.

[Guanine ribonucleotide biosynthesis, IMP => GDP,GTP (module M00050, complete in this genome)]
1. IMP => Xanthosine 5'-phosphate. IMP + NAD+ + H2O <=> Xanthosine 5'-phosphate + NADH + H+ (R01130, EC 1.1.1.205). Catalysed by IMP dehydrogenase: guaB3 (SACE_6707), guaB-2 (SACE_6708).
2. Xanthosine 5'-phosphate => GMP. ATP + Xanthosine 5'-phosphate + Ammonia <=> AMP + Diphosphate + GMP (R01230, EC 6.3.5.2). Catalysed by GMP synthase (glutamine-hydrolysing): guaA (SACE_6701). Alternatively: ATP + Xanthosine 5'-phosphate + L-Glutamine + H2O <=> AMP + Diphosphate + GMP + L-Glutamate (R01231, EC 6.3.5.2). Catalysed by GMP synthase (glutamine-hydrolysing): guaA.
3. GMP <=> GDP. ATP + GMP <=> ADP + GDP (R00332, EC 2.7.4.8). Catalysed by guanylate kinase: gmk (SACE_2100).
4. GDP <=> GTP. ATP + GDP <=> ADP + GTP (R00330, EC 2.7.4.6). Catalysed by nucleoside-diphosphate kinase: ndk.

[Pyrimidine ribonucleotide biosynthesis, UMP => UDP/UTP,CDP/CTP (module M00052, complete in this genome)]
1. UMP <=> UDP. ATP + UMP <=> ADP + UDP (R00158, EC 2.7.4.22). Catalysed by uridylate kinase: pyrH (SACE_6036).
2. UDP <=> UTP. ATP + UDP <=> ADP + UTP (R00156, EC 2.7.4.6). Catalysed by nucleoside-diphosphate kinase: ndk.
3. UTP => CTP. ATP + UTP + Ammonia <=> ADP + Orthophosphate + CTP (R00571, EC 6.3.4.2). Catalysed by CTP synthase: pyrG (SACE_5244). Alternatively: ATP + UTP + L-Glutamine + H2O <=> ADP + Orthophosphate + CTP + L-Glutamate (R00573, EC 6.3.4.2). Catalysed by CTP synthase: pyrG.
4. CTP <=> CDP. ATP + CDP <=> ADP + CTP (R00570, EC 2.7.4.6). Catalysed by nucleoside-diphosphate kinase: ndk.

[Adenine ribonucleotide degradation, AMP => Urate (module M00958, complete in this genome)]
1. AMP => IMP. Reaction R00181. No gene is listed for this step.
2. IMP => Inosine. IMP + H2O <=> Inosine + Orthophosphate (R01126, EC 3.1.3.5). Catalysed by 5'-nucleotidase: SACE_4720; 5'-nucleotidase: SACE_0574.
3. From the substrate of step 1: AMP => Adenosine. AMP + H2O <=> Adenosine + Orthophosphate (R00183, EC 3.1.3.5). Catalysed by 5'-nucleotidase: SACE_4720; 5'-nucleotidase: SACE_0574.
4. Adenosine => Inosine. Adenosine + H2O <=> Inosine + Ammonia (R01560, EC 3.5.4.4). Catalysed by adenosine deaminase: add (SACE_3230), add (SACE_3612), add (SACE_6573); purine-nucleoside/S-methyl-5'-thioadenosine phosphorylase / adenosine deaminase: SACE_5834.
5. Inosine <=> Hypoxanthine. Inosine + Orthophosphate <=> Hypoxanthine + alpha-D-Ribose 1-phosphate (R01863, EC 2.4.2.1). Catalysed by purine-nucleoside phosphorylase: deoD (SACE_6547); purine-nucleoside/S-methyl-5'-thioadenosine phosphorylase / adenosine deaminase: SACE_5834.
6. Hypoxanthine => Xanthine. Hypoxanthine + NAD+ + H2O <=> Xanthine + NADH + H+ (R01768, EC 1.17.1.4). Catalysed by xanthine dehydrogenase YagR molybdenum-binding subunit: xdhA (SACE_3093), SACE_4468, SACE_4618; xanthine dehydrogenase YagS FAD-binding subunit: xdhB (SACE_3092), yagS (SACE_4467), SACE_4619; xanthine dehydrogenase YagT iron-sulfur-binding subunit: SACE_3091, SACE_4466.
7. Xanthine => Urate. Xanthine + NAD+ + H2O <=> Urate + NADH + H+ (R02103, EC 1.17.1.4). Catalysed by xanthine dehydrogenase YagR molybdenum-binding subunit: xdhA, SACE_4468, SACE_4618; xanthine dehydrogenase YagS FAD-binding subunit: xdhB, yagS, SACE_4619; xanthine dehydrogenase YagT iron-sulfur-binding subunit: SACE_3091, SACE_4466.

[Adenine ribonucleotide biosynthesis, IMP => ADP,ATP (module M00049, complete in this genome)]
1. IMP => N6-(1,2-Dicarboxyethyl)-AMP. GTP + IMP + L-Aspartate <=> GDP + Orthophosphate + N6-(1,2-Dicarboxyethyl)-AMP (R01135, EC 6.3.4.4). Catalysed by adenylosuccinate synthase: purA (SACE_7173).
2. N6-(1,2-Dicarboxyethyl)-AMP => AMP. N6-(1,2-Dicarboxyethyl)-AMP <=> Fumarate + AMP (R01083, EC 4.3.2.2). Catalysed by adenylosuccinate lyase: purB (SACE_7153).
3. AMP <=> ADP. ATP + AMP <=> 2 ADP (R00127, EC 2.7.4.3). Catalysed by adenylate kinase: adk (SACE_2376), adk (SACE_6812).
4. ADP <=> ATP. ATP + NDP <=> ADP + Nucleoside triphosphate (R00331, EC 2.7.4.6). Catalysed by nucleoside-diphosphate kinase: ndk.

[Guanine ribonucleotide degradation, GMP => Urate (module M00959, complete in this genome)]
1. GMP => Guanosine. GMP + H2O <=> Guanosine + Orthophosphate (R01227, EC 3.1.3.5). Catalysed by 5'-nucleotidase: SACE_4720; 5'-nucleotidase: SACE_0574.
2. Guanosine <=> Guanine. Guanosine + Orthophosphate <=> Guanine + alpha-D-Ribose 1-phosphate (R02147, EC 2.4.2.1). Catalysed by purine-nucleoside phosphorylase: deoD; purine-nucleoside/S-methyl-5'-thioadenosine phosphorylase / adenosine deaminase: SACE_5834.
3. Guanine => Xanthine. Guanine + H2O <=> Xanthine + Ammonia (R01676, EC 3.5.4.3). Catalysed by guanine deaminase: guaD (SACE_1260), gde (SACE_6093).
4. Xanthine => Urate. Reaction R02103 (xdhA, SACE_4468, SACE_4618, xdhB, yagS, SACE_4619, SACE_3091, SACE_4466), as in step 7 of module M00958.

[Pyrimidine deoxyribonucleotide biosynthesis, UDP => dTTP (module M00938, partly present)]
1. UDP <=> dUDP. Reaction R02018 (nrdA, SACE_1764, SACE_0591, nrdB), as in step 7 of module M00053.
2. dUDP <=> dUTP. Reaction R02331 (ndk), as in step 8 of module M00053.
3. dUTP => dUMP. Reaction R02100. No gene is listed for this step.
4. dUMP => dTMP. 5,10-Methylenetetrahydrofolate + dUMP + NADPH + H+ <=> Tetrahydrofolate + dTMP + NADP+ (R06613, EC 2.1.1.148). Catalysed by thymidylate synthase (FAD): thyX (SACE_5902).
5. dTMP => dTDP. ATP + dTMP <=> ADP + dTDP (R02094, EC 2.7.4.9). Catalysed by dTMP kinase: tmk (SACE_6448).
6. dTDP <=> dTTP. ATP + dTDP <=> ADP + dTTP (R02093, EC 2.7.4.6). Catalysed by nucleoside-diphosphate kinase: ndk.

[Further reactions]
Adenine <=> AMP. AMP + Diphosphate <=> Adenine + 5-Phospho-alpha-D-ribose 1-diphosphate (R00190, EC 2.4.2.7). Catalysed by adenine phosphoribosyltransferase: apt (SACE_2027).
Adenine => Hypoxanthine. Adenine + H2O <=> Hypoxanthine + Ammonia (R01244, EC 3.5.4.2). Catalysed by adenine deaminase: add (SACE_1513).
Hypoxanthine => IMP. IMP + Diphosphate <=> Hypoxanthine + 5-Phospho-alpha-D-ribose 1-diphosphate (R01132, EC 2.4.2.8). Catalysed by hypoxanthine phosphoribosyltransferase: hpt (SACE_0395).
GMP => IMP. IMP + Ammonia + NADP+ <=> GMP + NADPH + H+ (R01134, EC 1.7.1.7). Catalysed by GMP reductase: guaB2 (SACE_0914).
dGTP => Deoxyguanosine. dGTP + H2O <=> Deoxyguanosine + Triphosphate (R01856, EC 3.1.5.1). Catalysed by dGTPase: dgt (SACE_1502), SACE_2185.
dGMP => Deoxyguanosine. dGMP + H2O <=> Deoxyguanosine + Orthophosphate (R01968, EC 3.1.3.5). Catalysed by 5'-nucleotidase: SACE_4720; 5'-nucleotidase: SACE_0574.
Deoxyguanosine <=> Guanine. Deoxyguanosine + Orthophosphate <=> Guanine + 2-Deoxy-D-ribose 1-phosphate (R01969, EC 2.4.2.1). Catalysed by purine-nucleoside phosphorylase: deoD.
Guanine => GMP. GMP + Diphosphate <=> Guanine + 5-Phospho-alpha-D-ribose 1-diphosphate (R01229, EC 2.4.2.8). Catalysed by hypoxanthine phosphoribosyltransferase: hpt.
dGMP <=> dGDP. ATP + dGMP <=> ADP + dGDP (R02090, EC 2.7.4.8). Catalysed by guanylate kinase: gmk.
Cytosine => Uracil. Cytosine + H2O <=> Uracil + Ammonia (R00974, EC 3.5.4.1). Catalysed by cytosine/creatinine deaminase: codA (SACE_5196); cytosine/creatinine deaminase: codA (SACE_2115).
Uracil => UMP. UMP + Diphosphate <=> Uracil + 5-Phospho-alpha-D-ribose 1-diphosphate (R00966, EC 2.4.2.9). Catalysed by uracil phosphoribosyltransferase: upp (SACE_6559); pyrimidine operon attenuation protein / uracil phosphoribosyltransferase: SACE_2078.
UMP => Uridine. UMP + H2O <=> Uridine + Orthophosphate (R00963, EC 3.1.3.5). Catalysed by 5'-nucleotidase: SACE_4720; 5'-nucleotidase: SACE_0574.
Uridine => UMP. ATP + Uridine <=> ADP + UMP (R00964, EC 2.7.1.48). Catalysed by uridine kinase: SACE_1035.
Uridine => UMP. GTP + Uridine <=> GDP + UMP (R00968, EC 2.7.1.48). Catalysed by uridine kinase: SACE_1035.
Uridine => Uracil. Uridine + H2O <=> Uracil + D-Ribose (R01080, EC 3.2.2.3). Catalysed by inosine/uridine nucleosidase: ybeK (SACE_1231).
CMP => Cytidine. CMP + H2O <=> Cytidine + Orthophosphate (R00511, EC 3.1.3.5). Catalysed by 5'-nucleotidase: SACE_4720; 5'-nucleotidase: SACE_0574.
Cytidine => CMP. ATP + Cytidine <=> ADP + CMP (R00513, EC 2.7.1.48). Catalysed by uridine kinase: SACE_1035.
CMP <=> CDP. ATP + CMP <=> ADP + CDP (R00512, EC 2.7.4.25). Catalysed by CMP/dCMP kinase: cmk (SACE_5234).
Cytidine => CMP. GTP + Cytidine <=> GDP + CMP (R00517, EC 2.7.1.48). Catalysed by uridine kinase: SACE_1035.
Cytidine => Uridine. Cytidine + H2O <=> Uridine + Ammonia (R01878, EC 3.5.4.5). Catalysed by cytidine deaminase: cdd (SACE_6576).
dUMP => dUDP. ATP + dUMP <=> ADP + dUDP (R02098, EC 2.7.4.9). Catalysed by dTMP kinase: tmk.
dUMP => Deoxyuridine. dUMP + H2O <=> Deoxyuridine + Orthophosphate (R02102, EC 3.1.3.5). Catalysed by 5'-nucleotidase: SACE_4720; 5'-nucleotidase: SACE_0574.
dCMP => Deoxycytidine. dCMP + H2O <=> Deoxycytidine + Orthophosphate (R01664, EC 3.1.3.5). Catalysed by 5'-nucleotidase: SACE_4720; 5'-nucleotidase: SACE_0574.
dCMP <=> dCDP. ATP + dCMP <=> ADP + dCDP (R01665, EC 2.7.4.25). Catalysed by CMP/dCMP kinase: cmk.
Deoxycytidine => Deoxyuridine. Deoxycytidine + H2O <=> Deoxyuridine + Ammonia (R02485, EC 3.5.4.5). Catalysed by cytidine deaminase: cdd.
dCTP => dUTP. dCTP + H2O <=> dUTP + Ammonia (R02325, EC 3.5.4.13). Catalysed by dCTP deaminase: dcd (SACE_7224).
dTMP => Thymidine. dTMP + H2O <=> Thymidine + Orthophosphate (R01569, EC 3.1.3.5). Catalysed by 5'-nucleotidase: SACE_4720; 5'-nucleotidase: SACE_0574.
Thymidine <=> Thymine. Thymidine + Orthophosphate <=> Thymine + 2-Deoxy-D-ribose 1-phosphate (R01570, EC 2.4.2.4). Catalysed by thymidine phosphorylase: deoA (SACE_6575).
dTTP => dTMP. dTTP + H2O <=> dTMP + Diphosphate (R11323, EC 3.6.1.-). Catalysed by nucleoside triphosphate pyrophosphatase: SACE_6507.
Inosine => Hypoxanthine. Inosine + H2O <=> Hypoxanthine + D-Ribose (R01770, EC 3.2.2.2). Catalysed by inosine/uridine nucleosidase: ybeK.
Adenosine <=> AMP. ATP + Adenosine <=> ADP + AMP (R00185, EC 2.7.1.20). Catalysed by adenosine kinase: adoK (SACE_1656), adoK (SACE_3899).
Adenosine <=> Adenine. Adenosine + Orthophosphate <=> Adenine + alpha-D-Ribose 1-phosphate (R01561, EC 2.4.2.1). Catalysed by purine-nucleoside phosphorylase: deoD; purine-nucleoside/S-methyl-5'-thioadenosine phosphorylase / adenosine deaminase: SACE_5834.
Xanthine => Xanthosine 5'-phosphate. Xanthosine 5'-phosphate + Diphosphate <=> Xanthine + 5-Phospho-alpha-D-ribose 1-diphosphate (R02142, EC 2.4.2.8). Catalysed by hypoxanthine phosphoribosyltransferase: hpt.
Xanthosine 5'-phosphate => Xanthosine. Xanthosine 5'-phosphate + H2O <=> Xanthosine + Orthophosphate (R02719, EC 3.1.3.5). Catalysed by 5'-nucleotidase: SACE_4720; 5'-nucleotidase: SACE_0574.
Xanthosine <=> Xanthine. Xanthosine + Orthophosphate <=> Xanthine + alpha-D-Ribose 1-phosphate (R02297, EC 2.4.2.1). Catalysed by purine-nucleoside phosphorylase: deoD.
UTP => UMP. UTP + H2O <=> UMP + Diphosphate (R00662, EC 3.6.1.-). Catalysed by nucleoside triphosphate pyrophosphatase: SACE_6507.
CTP => CMP. CTP + H2O <=> CMP + Diphosphate (R00515, EC 3.6.1.-). Catalysed by nucleoside triphosphate pyrophosphatase: SACE_6507.
XTP => Xanthosine 5'-phosphate. XTP + H2O <=> Xanthosine 5'-phosphate + Diphosphate (R02720, EC 3.6.1.66). Catalysed by XTP/dITP diphosphohydrolase: SACE_1213.
dIDP <=> dITP. ATP + dIDP <=> ADP + dITP (R03530, EC 2.7.4.6). Catalysed by nucleoside-diphosphate kinase: ndk.
dITP => 2'-Deoxyinosine 5'-phosphate. dITP + H2O <=> 2'-Deoxyinosine 5'-phosphate + Diphosphate (R03531, EC 3.6.1.66). Catalysed by XTP/dITP diphosphohydrolase: SACE_1213.
2'-Deoxyinosine 5'-phosphate => Deoxyinosine. 2'-Deoxyinosine 5'-phosphate + H2O <=> Deoxyinosine + Orthophosphate (R12958, EC 3.1.3.5). Catalysed by 5'-nucleotidase: SACE_4720; 5'-nucleotidase: SACE_0574.
Deoxyinosine <=> Hypoxanthine. Deoxyinosine + Orthophosphate <=> Hypoxanthine + 2-Deoxy-D-ribose 1-phosphate (R02748, EC 2.4.2.1). Catalysed by purine-nucleoside phosphorylase: deoD.
IDP <=> ITP. ATP + IDP <=> ADP + ITP (R00722, EC 2.7.4.6). Catalysed by nucleoside-diphosphate kinase: ndk.
dAMP <=> dADP. ATP + dAMP <=> ADP + dADP (R01547, EC 2.7.4.3). Catalysed by adenylate kinase: adk.
dAMP => Deoxyadenosine. dAMP + H2O <=> Deoxyadenosine + Orthophosphate (R02088, EC 3.1.3.5). Catalysed by 5'-nucleotidase: SACE_4720; 5'-nucleotidase: SACE_0574.
Deoxyadenosine => Deoxyinosine. Deoxyadenosine + H2O <=> Deoxyinosine + Ammonia (R02556, EC 3.5.4.4). Catalysed by adenosine deaminase: add.
Deoxyadenosine <=> Adenine. Deoxyadenosine + Orthophosphate <=> Adenine + 2-Deoxy-D-ribose 1-phosphate (R02557, EC 2.4.2.1). Catalysed by purine-nucleoside phosphorylase: deoD.

[Modules complete in this genome]
Adenine ribonucleotide biosynthesis, IMP => ADP,ATP (M00049)
Guanine ribonucleotide biosynthesis, IMP => GDP,GTP (M00050)
Pyrimidine ribonucleotide biosynthesis, UMP => UDP/UTP,CDP/CTP (M00052)
Deoxyribonucleotide biosynthesis, ADP/GDP/CDP/UDP => dATP/dGTP/dCTP/dUTP (M00053)
Guanine ribonucleotide degradation, GMP => Urate (M00959)
Adenine ribonucleotide degradation, AMP => Urate (M00958)
